One subsystem of AGORA 1.03 Helicobacter pylori 26695, a genome-scale metabolic model of Helicobacter pylori 26695: 12 reactions and 7 genes.

1. L-aspartate oxidase, EC 1.4.1.21
   L-aspartate(1-) + NAD+ => 2 H+ + Iminoaspartate + NADH  (cytosol)

2. quinolinate synthase, EC 2.5.1.72
   Dihydroxyacetone phosphate + Iminoaspartate => 2 H2O + phosphate + quinolinate(2-)  (cytosol)
   Genes: 85962.8.peg.1420

3. Nicotinate-Nucleotide Diphosphorylase (Carboxylating), EC 2.4.2.19
   2 H+ + 5-Phospho-alpha-D-ribose 1-diphosphate + quinolinate(2-) => CO2 + Nicotinate D-ribonucleotide + Diphosphate  (cytosol)
   Genes: 85962.8.peg.1419

4. Nicotinate-Nucleotide Adenylyltransferase, EC 2.7.7.1, 2.7.7.18
   ATP + H+ + Nicotinate D-ribonucleotide => Deamino-NAD+ + Diphosphate  (cytosol)
   Genes: 85962.8.peg.1399

5. NAD synthase (nh3), EC 6.3.1.5, 6.3.5.1
   ATP + Deamino-NAD+ + Ammonium => AMP + H+ + NAD+ + Diphosphate  (cytosol)
   Genes: 85962.8.peg.343

6. NAD Synthase (Glutamine-Hydrolysing), EC 6.3.5.1
   ATP + Deamino-NAD+ + L-glutamine + H2O => AMP + L-glutamate(1-) + H+ + NAD+ + Diphosphate  (cytosol)

7. L-aspartate oxidase
   L-aspartate(1-) + FMN => Reduced FMN + H+ + Iminoaspartate  (cytosol)
   Genes: 85962.8.peg.189

8. NAD Kinase, EC 2.7.1.23
   ATP + NAD+ => ADP + H+ + NADP+  (cytosol)
   Genes: 85962.8.peg.1458

9. NAD kinase (dTTP), EC 2.7.1.23
   dTTP + NAD+ => dTDP + H+ + NADP+  (cytosol)
   Genes: 85962.8.peg.1458

10. NAPRTase, EC 2.4.2.11
   H+ + Nicotinate + 5-Phospho-alpha-D-ribose 1-diphosphate => Nicotinate D-ribonucleotide + Diphosphate  (cytosol)

11. Purine-Nucleoside Phosphorylase, EC 2.4.2, 2.4.2.1
   phosphate + N-Ribosylnicotinamide <=> H+ + Nicotinamide + alpha-D-Ribose 1-phosphate  (cytosol)
   Genes: 85962.8.peg.1233

12. nucleotide phosphatase, EC 2.4.2.1
   H+ + Nicotinate + alpha-D-Ribose 1-phosphate <=> Nicotinate D-ribonucleoside + phosphate  (cytosol)
   Genes: 85962.8.peg.1233

Genes: 85962.8.peg.189, 85962.8.peg.1458, 85962.8.peg.343, 85962.8.peg.1399, 85962.8.peg.1419, 85962.8.peg.1233, 85962.8.peg.1420

Subsystem: NAD metabolism